CP000712 (sDiegoMart/coralme): Transport
Organism: an organism or community that the file does not name
41 reactions and 49 genes.
The model file names no subsystems; reactions are grouped by the subsystem or pathway that their identifiers have in BiGG, VMH, KEGG or MetaCyc, so a group may be only a fragment of its pathway.

1. GLUt2rppirr
   H+ [periplasm] + L-Glutamate [periplasm] → L-Glutamate [cytosol] + H+ [cytosol]
   Genes: G_PA14_72340

2. Glycine transport via ABC system
   ATP [cytosol] + H2O [cytosol] + Glycine [periplasm] → ADP [cytosol] + Phosphate [cytosol] + H+ [cytosol] + Glycine [cytosol]
   Genes: G_PA14_14100

3. GLYCLTt4pprev
   Sodium [periplasm] + Glycolate [periplasm] ⇌ Sodium [cytosol] + Glycolate [cytosol]
   Genes: G_PA14_22350

4. Octadecanoate transport via proton symport
   H+ [periplasm] + Octadecanoate (n-C18:0) [periplasm] → H+ [cytosol] + Octadecanoate (n-C18:0) [cytosol]
   Genes: G_PA14_27920

5. Octadecenoate transport via proton symport
   H+ [periplasm] + Octadecenoate (n-C18:1) [periplasm] → H+ [cytosol] + Octadecenoate (n-C18:1) [cytosol]
   Genes: G_PA14_27920

6. Dipeptide transport via ABC system (ala-gly), EC 3.6.3.23, 3.A.1.5.-
   ATP [cytosol] + H2O [cytosol] + L-alanylglycine [extracellular space] → ADP [cytosol] + Phosphate [cytosol] + H+ [cytosol] + L-alanylglycine [cytosol]
   Genes: G_PA14_58440 and G_PA14_58450 and G_PA14_58470 and G_PA14_58490

7. Dipeptide transport via ABC system (gly-glu)
   ATP [cytosol] + H2O [cytosol] + gly-glu-L [extracellular space] → ADP [cytosol] + Phosphate [cytosol] + H+ [cytosol] + gly-glu-L [cytosol]
   Genes: G_PA14_58440 and G_PA14_58450 and G_PA14_58470 and G_PA14_58490

8. Dipeptide transport via ABC system (gly-pro-L), EC 3.A.1.5.-
   ATP [cytosol] + H2O [cytosol] + gly-pro-L [extracellular space] → ADP [cytosol] + Phosphate [cytosol] + H+ [cytosol] + gly-pro-L [cytosol]
   Genes: G_PA14_58440 and G_PA14_58450 and G_PA14_58470 and G_PA14_58490

9. PQS release
   2-heptyl-3-hydroxy-4-quinolone [cytosol] ⇌ 2-heptyl-3-hydroxy-4-quinolone [extracellular space]

10. MOPS transport via ABC system, EC 3.6.3.-
   ATP [cytosol] + H2O [cytosol] + MOPS [extracellular space] → ADP [cytosol] + Phosphate [cytosol] + H+ [cytosol] + MOPS [cytosol]
   Genes: (G_PA14_34770 and G_PA14_34780 and G_PA14_34790) or (G_PA14_19570 and G_PA14_19580)

11. Alginate production outer membrane protein
   Acetylated Alginate [cytosol] ⇌ Acetylated Alginate [extracellular space]
   Genes: G_PA14_18510

12. rJB00285
   cis-2-Decenoic acid [cytosol] → cis-2-Decenoic acid [extracellular space]

13. L-methionine R-oxide transport via ABC system
   ATP [cytosol] + H2O [cytosol] + L-methionine - R-oxide [extracellular space] → ADP [cytosol] + Phosphate [cytosol] + H+ [cytosol] + L-methionine - R-oxide [cytosol]
   Genes: G_PA14_34260 and G_PA14_34270 and G_PA14_34280

14. THMtpp
   H+ [periplasm] + Thiamin [periplasm] ⇌ H+ [cytosol] + Thiamin [cytosol]
   Genes: G_PA14_05790 or G_PA14_06230

15. THMPPtex
   Thiamine diphosphate [extracellular space] ⇌ Thiamine diphosphate [cytosol]

16. NADH16pp_q9, EC 1.6.5.3
   4 H+ [cytosol] + Nicotinamide adenine dinucleotide - reduced [cytosol] + Ubiquinone-9 [cytosol] → Nicotinamide adenine dinucleotide [cytosol] + 3 H+ [periplasm] + Ubiquinol-9 [cytosol]
   Genes: G_PA14_30020 and G_PA14_30010 and G_PA14_29990 and G_PA14_29980 and G_PA14_29970 and G_PA14_29940 and G_PA14_29930 and G_PA14_29920 and G_PA14_29900 and G_PA14_29890 and G_PA14_29880 and G_PA14_29860 and G_PA14_29850

17. BTDD_SStex
   (2S,3S)-Butane-2,3-diol [extracellular space] ⇌ (2S,3S)-Butane-2,3-diol [periplasm]

18. BTDDtpp_SS
   (2S,3S)-Butane-2,3-diol [periplasm] ⇌ (2S,3S)-Butane-2,3-diol [cytosol]

19. BTDD_mesotex
   Meso-2,3-Butanediol [extracellular space] ⇌ Meso-2,3-Butanediol [periplasm]

20. BTDDtpp_meso
   Meso-2,3-Butanediol [periplasm] ⇌ Meso-2,3-Butanediol [cytosol]

21. Citrate-Mg2+:H+ symporter
   H+ [periplasm] + Citrate [periplasm] + Magnesium [periplasm] → H+ [cytosol] + Citrate [cytosol] + Magnesium [cytosol]
   Genes: G_PA14_72170

22. DODECtex
   n-Dodecane [extracellular space] ⇌ n-Dodecane [periplasm]

23. DODECtpp
   n-Dodecane [periplasm] ⇌ n-Dodecane [cytosol]

24. TETDECtex
   n-Tetradecane [extracellular space] ⇌ n-Tetradecane [periplasm]

25. TETDECtpp
   n-Tetradecane [periplasm] ⇌ n-Tetradecane [cytosol]

26. HEXDECtex
   n-Hexadecane [extracellular space] ⇌ n-Hexadecane [periplasm]

27. HEXDECtpp
   n-Hexadecane [periplasm] ⇌ n-Hexadecane [cytosol]

28. ACGLUtex
   N-Acetyl-L-glutamate [extracellular space] ⇌ N-Acetyl-L-glutamate [periplasm]

29. ACGLUtpp
   N-Acetyl-L-glutamate [periplasm] ⇌ N-Acetyl-L-glutamate [cytosol]

30. PYOH2tex
   reduced pyocyanin [cytosol] → reduced pyocyanin [extracellular space]

31. PYOtex
   pyocyanin [extracellular space] → pyocyanin [cytosol]

32. PCAtex
   phenazine-1-carboxylic acid [extracellular space] → phenazine-1-carboxylic acid [cytosol]

33. PCAH2tex
   reduced phenazine-1-carboxylic acid [cytosol] → reduced phenazine-1-carboxylic acid [extracellular space]

34. TYMtpp
   Tyramine [periplasm] ⇌ Tyramine [cytosol]

35. CIO3pp_q8, EC 1.10.3.-
   0.5 O2 [cytosol] + 3 H+ [cytosol] + Ubiquinol-8 [cytosol] → H2O [cytosol] + 3 H+ [periplasm] + Ubiquinone-8 [cytosol]
   Genes: G_PA14_13030 and G_PA14_13040 Closed in the default model.

36. CIO3pp_q9, EC 1.10.3.-
   0.5 O2 [cytosol] + 3 H+ [cytosol] + Ubiquinol-9 [cytosol] → H2O [cytosol] + 3 H+ [periplasm] + Ubiquinone-9 [cytosol]
   Genes: G_PA14_13030 and G_PA14_13040 Closed in the default model.

37. Transport of 23dhbzs (to cytosol)
   2,3-dihydroxybenzoylserine [periplasm] → 2,3-dihydroxybenzoylserine [cytosol]

38. rJB00271, EC 1.10.2.2
   2 H+ [cytosol] + 2 Ferricytochrome c [cytosol] + Ubiquinol-9 [cytosol] ⇌ 2 H+ [periplasm] + 2 Ferrocytochrome c [cytosol] + Ubiquinone-9 [cytosol]
   Genes: G_PA14_57570 and G_PA14_57560 and G_PA14_57540

39. CYTCBB4pp_1, EC 1.9.3.1
   0.5 O2 [cytosol] + 4 H+ [cytosol] + 2 Ferrocytochrome c [cytosol] → H2O [cytosol] + 4 H+ [periplasm] + 2 Ferricytochrome c [cytosol]
   Genes: G_PA14_44400 and G_PA14_44390 and G_PA14_44350 and G_PA14_44370 and G_PA14_72460 Closed in the default model.

40. CYTCBB4pp_2, EC 1.9.3.1
   0.5 O2 [cytosol] + 4 H+ [cytosol] + 2 Ferrocytochrome c [cytosol] → H2O [cytosol] + 4 H+ [periplasm] + 2 Ferricytochrome c [cytosol]
   Genes: G_PA14_44360 and G_PA14_44390 and G_PA14_44350 and G_PA14_44340 and G_PA14_72460 Closed in the default model.

41. CYTCAA6pp, EC 1.9.3.1
   0.5 O2 [cytosol] + 6 H+ [cytosol] + 2 Ferrocytochrome c [cytosol] → H2O [cytosol] + 6 H+ [periplasm] + 2 Ferricytochrome c [cytosol]
   Genes: G_PA14_01290 and G_PA14_01300 and G_PA14_01310 and G_PA14_01320 and G_PA14_72460 Closed in the default model.

Genes: G_PA14_72340, G_PA14_14100, G_PA14_22350, G_PA14_27920, G_PA14_58440, G_PA14_58450, G_PA14_58470, G_PA14_58490, G_PA14_57570, G_PA14_57560, G_PA14_57540, G_PA14_34770, G_PA14_34780, G_PA14_34790, G_PA14_19570, G_PA14_19580, G_PA14_18510, G_PA14_34260, G_PA14_34270, G_PA14_34280, G_PA14_05790, G_PA14_06230, G_PA14_30020, G_PA14_30010, G_PA14_29990, G_PA14_29980, G_PA14_29970, G_PA14_29940, G_PA14_29930, G_PA14_29920, G_PA14_29900, G_PA14_29890, G_PA14_29880, G_PA14_29860, G_PA14_29850, G_PA14_72170, G_PA14_44400, G_PA14_44390, G_PA14_44350, G_PA14_44370, G_PA14_72460, G_PA14_44360, G_PA14_44340, G_PA14_01290, G_PA14_01300, G_PA14_01310, G_PA14_01320, G_PA14_13030, G_PA14_13040